Exchange and demand reactions in an organism or community that the file does not name
Subsystem of B_uniformis_HM_715 (behzadk/ParaGEM), a genome-scale metabolic model of an organism or community that the file does not name. It holds 158 reactions.

Boundary reactions, extracellular space, both ways: D-Glucose; H2O; H+; 2-Phosphoglycolate; L-Leucine; 3'-AMP; 3'-cmp; 3'-GMP; 3-Methylbutanoic acid; L-alanine-D-glutamate-meso-2,6-diaminoheptanedioate; 3-Phospho-D-glycerate; 3'-UMP; 4-Hydroxybenzoate; L-Alanine; Chloride; L-Arabinose; 4-Aminobutanoate; Acetaldehyde; Acetate; Choline; N-Acetyl-D-mannosamine; Phosphate; Adenosine; Inosine; Ammonium; L-Malate; L-Asparagine; L-Cysteine; D-Alanine; L-Glutamine; Glycine; L-Arginine; Allantoin; Cys-Gly; Maltose; Maltotriose; Starch n=1200 repeat units (300 repeat units amylose, 900 repeat units amylopectin, corresponds to potatoe starch); Amylose (n=300 repeat units, alpha-1,4-glc); D Arabinose; Fe3+; L-Aspartate; Potassium; Cellobiose; Methanol; Butyrate (n-C4:0); Benzoate; Calcium; Cellulose (n=4 repeating units); Choline sulfate; Chorismate; Citrate; Magnesium; Mn2+; Co2+; Zinc; Succinate; Formate; CO2; Cu2+; L-Cystathionine; L-Glutamate; Cytidine; Deoxyadenosine; Deoxyinosine; Decanoate (n-C10:0); Deoxycytidine; Dodecanoate (n-C12:0); Deoxyguanosine; Deoxyribose; D-Serine; Deoxyuridine; Celluose (n=500 repeating units, beta-1,4 glc); Phosphoethanolamine KDO(2)-lipid (A); D-Galacturonate; Ethanolamine; Ethanol; H2; Fe2+; Enterochelin; Fe-enterobactin; L-Fucose; Fumarate; Sn-Glycero-3-phosphoethanolamine; D-Galactose; Galactomannan(n=4 repeat units mannose, alpha-1,4 man); Galactomannan (n=600 repeat units mannose, alpha-1,4 man); Galactomannan(n=6 repeat units mannose, alpha-1,4 man); Galactitol; Glucomannan (n=4 repeat units, glc beta-1,4 man); Glucomannan (n=600 repeat units, glc beta-1,4 man); Glucomannan (n=6 repeat units, glc beta-1,4 man); D-Glucuronate; Beta-1,3/1,4-glucan (Barley, n=1500, Glc beta1->3,4 Glc); Beta-1,3/1,4-glucan (Barley, n=6, Glc beta1->3,4 Glc); Beta-1,3/1,4-glucan (Barley, n=4, Glc beta1->3,4 Glc); Glycerol 3-phosphate; Glycolate; Glycogen (n=1500 repeat units) (glc alpha 1,4/6 glc); Glycogen; Glycerol; 4-Amino-4-deoxy-L-arabinose modified core oligosaccharide lipid A (G. metallireducens, variant 2); Guanosine; Hydrogen sulfide; Protoheme; L-Histidine; 4-Hydroxyphenylacetate; Isobutyrate; L-Isoleucine; Myo-Inositol; Alpha L Arabinan; Lactose; L-Lactate; Laminaribiose; Laminarin (n=30 repeat units, beta -1,3 glc); L-Lyxose; Maltoheptaose; Maltohexaose; Mannotetraose; L-Methionine Sulfoxide; L-methionine-R-sulfoxide; Undecaprenyl diphosphate; Nitrous oxide; NMN; Nitrite; Nitrate; Nitric oxide; Uridine; Undecaprenyl diphosphate galactose-rhamnose-mannose-abequose-acetyl; Octanoate (n-C8:0); Phenylacetic acid; Propionate (n-C3:0); L-Prolinylglycine; Pullulan (n=1200 repeat units, alpha-1,4 and alph-1,6 bounds); Pyruvate; Sulfate; Urate; L-Valine; Raffinose; Spermidine; Urea; L-Rhamnose; Salmochelin-S4-Fe-III; Salmochelin-S4; D-Sorbitol; D-tartrate; Thymidine; Thymine; Toluene; Undecaprenyl phosphate; Xanthosine.

Boundary reactions, extracellular space, both ways: Xylan (12 backbone units, 3 glcur side chain); Xylan (4 backbone units, 1 glcur side chain); Xylan (8 backbone units, 2 glcur side chain); Xylotriose; D-Xylose; Xylobiose.

Boundary reactions, cytosol, leaves the system: 4-Hydroxy-benzyl alcohol; 4-hydroxy-5-methyl-3(2H)-furanone.